Path2Models BMID000000140661: Aminobenzoate degradation
Organism: Acinetobacter baumannii (strain SDF)
11 reactions and 19 genes.
The model assigns no subsystems; reactions are grouped by the KEGG pathway of their KEGG reaction, so a group may be only a fragment of its pathway. Arrows are two-way because the pipeline did not curate directions.

- H2O + crotonoyl-CoA(4-) ⇌ (S)-3-hydroxybutanoyl-CoA(4-) in the intracellular. (S)-3-Hydroxybutanoyl-CoA hydro-lyase (EC 4.2.1.-, 4.2.1.116, 4.2.1.17, 4.2.1.55), encoded by ABSDF0590 or ABSDF3220.
- CoA + 3-hydroxy-5- oxohexanoyl-CoA ⇌ acetyl-CoA(4-) + (S)-3-hydroxybutanoyl-CoA(4-) in the intracellular. R07833 (EC 2.3.1.-), encoded by ABSDF0587 or ABSDF1111 or ABSDF1999 or ABSDF2022 or ABSDF2151 or ABSDF2269.
- H2O + 4-nitrophenyl phosphate ⇌ H(+) + 4-nitrophenolate + phosphate in the intracellular. 4-Nitrophenyl phosphate phosphohydrolase (EC 3.1.3.1, 3.1.3.2, 3.1.3.41), encoded by ABSDF0801.
- H2O + 4-sulfomuconolactone ⇌ H(+) + maleylacetate + HSO(3)(-) in the intracellular. R05420 (EC 3.1.1.-, 3.1.1.92), encoded by ABSDF3484.
- H(+) + (1E)-4-oxobut-1-ene-1,2,4-tricarboxylate ⇌ 2-oxo-2H-pyran-4,6-dicarboxylate + H2O in the intracellular. 2-pyrone-4,6-dicarboxylate lactonohydrolase (EC 3.1.1.57), no gene assigned.
- H2O + NADP(+) + benzene-1,2,4-triol ⇌ H(+) + hydroquinone + dioxygen + NADPH in the intracellular. R06851 (EC 1.14.13.-), encoded by ABSDF0450 or ABSDF1417.
- H2O + 3,4-dihydroxybenzoate + formaldehyde + NAD(+) ⇌ H(+) + NADH(2-) + dioxygen + vanillate in the intracellular. vanillate:oxygen oxidoreductase (demethylating) (EC 1.14.13.82), encoded by ABSDF3671.
- 3 H(+) + NADH(2-) + anthranilate + dioxygen ⇌ CO(2) + NH4(+) + catechol + NAD(+) in the intracellular. Anthranilate,NADH:oxygen oxidoreductase (1,2-hydroxylating, deaminating, decarboxylating) (EC 1.14.12.1), encoded by ABSDF1969 or ABSDF1970 or ABSDF1971.
- 3 H(+) + anthranilate + dioxygen + NADPH ⇌ CO(2) + NH4(+) + catechol + NADP(+) in the intracellular. Anthranilate,NADPH:oxygen oxidoreductase (1,2-hydroxylating, deaminating, decarboxylating) (EC 1.14.12.1), encoded by ABSDF1969 or ABSDF1970 or ABSDF1971 or MetaCyc_GCL9_2871_MONOMER or MetaCyc_GCL9_2872_MONOMER.
- H(+) + cob(I)alamin + vanillate ⇌ 3,4-dihydroxybenzoate + Methylcobalamin in the intracellular. R07668 (EC 2.1.1.-), encoded by ABSDF3671.
- 3,4-dihydroxybenzoate + 5-methyltetrahydrofolate(2-) ⇌ (6S)-5,6,7,8-tetrahydrofolate + vanillate in the intracellular. RXN-2.c (EC 2.1.1.-), encoded by ABSDF3671 or MetaCyc_GCL9_2827_MONOMER.

Genes: ABSDF0590, ABSDF3220, ABSDF0450, ABSDF1417, ABSDF0801, ABSDF3671, ABSDF1969, ABSDF1970, ABSDF1971, MetaCyc_GCL9_2871_MONOMER, MetaCyc_GCL9_2872_MONOMER, ABSDF0587, ABSDF1111, ABSDF1999, ABSDF2022, ABSDF2151, ABSDF2269, MetaCyc_GCL9_2827_MONOMER, ABSDF3484